SRR9220458.asm1 (Gibbons-Lab/2021_microbiome_course_data): Transport, Outer Membrane Porin
Organism: an organism or community that the file does not name
66 reactions and 3 genes.
The model file names no subsystems; reactions are grouped by the subsystem or pathway that their identifiers have in BiGG, VMH, KEGG or MetaCyc, so a group may be only a fragment of its pathway.

1. N-Acetyl-D-glucosamine transport via diffusion (extracellular to periplasm)
   N-Acetyl-D-glucosamine [extracellular space] <-> N-Acetyl-D-glucosamine [periplasm]

2. Acetate transport via diffusion (extracellular to periplasm)
   Acetate [extracellular space] <-> Acetate [periplasm]

3. Adenine transport via diffusion (extracellular to periplasm)
   Adenine [extracellular space] <-> Adenine [periplasm]

4. AEP transport via diffusion extracellular to periplasm
   2-Aminoethylphosphonate [extracellular space] <-> 2-Aminoethylphosphonate [periplasm]

5. L-alanine transport via diffusion (extracellular to periplasm)
   L-Alanine [extracellular space] <-> L-Alanine [periplasm]

6. GlcNAc-anhMurNAc transport via diffusion (extracellular to periplasm)
   N-Acetyl-D-glucosamine(anhydrous)N-Acetylmuramic acid [extracellular space] <-> N-Acetyl-D-glucosamine(anhydrous)N-Acetylmuramic acid [periplasm]

7. Arbutin transport via diffusion (extracellular to periplasm)
   Arbutin [extracellular space] -> Arbutin [periplasm]

8. L-arginine transport via diffusion (extracellular to periplasm)
   L-Arginine [extracellular space] <-> L-Arginine [periplasm]

9. L-aspartate transport via diffusion (extracellular to periplasm)
   L-Aspartate [extracellular space] <-> L-Aspartate [periplasm]

10. Butyrate transport via diffusion (extracellular to periplasm)
   Butyrate (n-C4:0) [extracellular space] <-> Butyrate (n-C4:0) [periplasm]

11. Cadmium (Cd+2) transport via diffusion (extracellular to periplasm)
   Cadmium [extracellular space] <-> Cadmium [periplasm]

12. Chitobiose transport via diffusion (extracellular to periplasm)
   N,N'-diacetylchitobiose [extracellular space] <-> N,N'-diacetylchitobiose [periplasm]

13. Cellobiose transport transport via diffusion extracellular to periplasm
   Cellobiose [extracellular space] <-> Cellobiose [periplasm]

14. CO2 transport via diffusion (extracellular to periplasm)
   CO2 [extracellular space] <-> CO2 [periplasm]
   Genes: none (spontaneous)

15. 1,5-Diaminopentane transport via diffusion (extracellular to periplasm)
   1,5-Diaminopentane [extracellular space] <-> 1,5-Diaminopentane [periplasm]

16. Decanoate transport via diffusion (extracellular to periplasm)
   Decanoate (n-C10:0) [extracellular space] <-> Decanoate (n-C10:0) [periplasm]

17. Iron (II) transport via diffusion (extracellular to periplasm)
   Fe2+ [extracellular space] <-> Fe2+ [periplasm]
   Genes: k141_182_6

18. Glycero-3-phosphocholine transport via diffusion (extracellular to periplasm)
   Sn-Glycero-3-phosphocholine [extracellular space] <-> Sn-Glycero-3-phosphocholine [periplasm]

19. Glycerophoglycerol transport via diffusion (extracellular to periplasm)
   Glycerophosphoglycerol [extracellular space] <-> Glycerophosphoglycerol [periplasm]

20. Glycero-3-phospho-1-inositol transport via diffusion (extracellular to periplasm)
   Sn-Glycero-3-phospho-1-inositol [extracellular space] <-> Sn-Glycero-3-phospho-1-inositol [periplasm]

21. Glycerophosphserine transport via diffusion (extracellular to periplasm)
   Glycerophosphoserine [extracellular space] <-> Glycerophosphoserine [periplasm]

22. Beta D-galactose transport via diffusion (extracellular to periplasm)
   Beta D-Galactose [extracellular space] <-> Beta D-Galactose [periplasm]

23. D-glucuronat transport via diffusion (extracellular to periplasm)
   D-Glucuronate [extracellular space] <-> D-Glucuronate [periplasm]

24. Glycerol-2-phosphate transport via diffusion (extracellular to periplasm)
   Glycerol 2-phosphate [extracellular space] <-> Glycerol 2-phosphate [periplasm]

25. H2O transport via diffusion (extracellular to periplasm)
   H2O [extracellular space] <-> H2O [periplasm]
   Genes: none (spontaneous)

26. Hydrogen transport via diffusion (extracellular to periplasm)
   Hydrogen [extracellular space] <-> Hydrogen [periplasm]
   Genes: k141_102_2 and k141_275_20

27. Hexanoate transport via diffusion (extracellular to periplasm)
   Hexanoate (n-C6:0) [extracellular space] <-> Hexanoate (n-C6:0) [periplasm]

28. L-isoleucine transport via diffusion (extracellular to periplasm)
   L-Isoleucine [extracellular space] <-> L-Isoleucine [periplasm]

29. L-alanyl-L-glutamate transport via diffusion (extracellular to periplasm)
   L-alanine-L-glutamate [extracellular space] <-> L-alanine-L-glutamate [periplasm]

30. Lactose transport via diffusion (extracellular to periplasm)
   Lactose [extracellular space] <-> Lactose [periplasm]

31. L-leucine transport via diffusion (extracellular to periplasm)
   L-Leucine [extracellular space] <-> L-Leucine [periplasm]

32. L-lysine transport via diffusion (extracellular to periplasm)
   L-Lysine [extracellular space] <-> L-Lysine [periplasm]

33. D-Malate transport via diffusion (extracellular to periplasm)
   D-Malate [extracellular space] <-> D-Malate [periplasm]

34. Methanol transport via diffusion (extracellular to periplasm)
   Methanol [extracellular space] <-> Methanol [periplasm]
   Genes: none (spontaneous)

35. D-methionine transport via diffusion (extracellular to periplasm)
   D-Methionine [extracellular space] <-> D-Methionine [periplasm]

36. L-methionine transport via diffusion (extracellular to periplasm)
   L-Methionine [extracellular space] <-> L-Methionine [periplasm]

37. Magnesium (Mg+2) transport via diffusion (extracellular to periplasm)
   Magnesium [extracellular space] <-> Magnesium [periplasm]

38. Molybdate transport via diffusion (extracellular to periplasm)
   Molybdate [extracellular space] <-> Molybdate [periplasm]

39. Ammonia transport via diffusion (extracellular to periplasm)
   Ammonium [extracellular space] <-> Ammonium [periplasm]
   Genes: none (spontaneous)

40. Nickel transport via diffusion (extracellular to periplasm)
   Nickel [extracellular space] <-> Nickel [periplasm]

41. Nitrate transport via diffusion (extracellular to periplasm)
   Nitrate [extracellular space] <-> Nitrate [periplasm]

42. Oxygen transport via diffusion (extracellular to periplasm)
   O2 [extracellular space] <-> O2 [periplasm]
   Genes: none (spontaneous)

43. Octanoate transport via diffusion (extracellular to periplasm)
   Octanoate (n-C8:0) [extracellular space] <-> Octanoate (n-C8:0) [periplasm]

44. Ornithine transport via diffusion (extracellular to periplasm)
   Ornithine [extracellular space] <-> Ornithine [periplasm]

45. Phenethylacetaldehyde transport via diffusion (extracellular to periplasm)
   Phenylacetaldehyde [extracellular space] <-> Phenylacetaldehyde [periplasm]

46. Phenethylamine transport via diffusion (extracellular to periplasm)
   Phenethylamine [extracellular space] <-> Phenethylamine [periplasm]

47. Propionate transport via diffusion
   Propionate (n-C3:0) [extracellular space] <-> Propionate (n-C3:0) [periplasm]

48. L-Prolinylglycine transport via diffusion (extracellular to periplasm)
   L-Prolinylglycine [extracellular space] <-> L-Prolinylglycine [periplasm]

49. L-proline transport via diffusion (extracellular to periplasm)
   L-Proline [extracellular space] <-> L-Proline [periplasm]

50. Putrescine transport via diffusion (extracellular to periplasm)
   Putrescine [extracellular space] <-> Putrescine [periplasm]

51. Pyridoxamine transport via diffusion (extracellular)
   Pyridoxamine [extracellular space] <-> Pyridoxamine [periplasm]

52. Raffinose transport transport via diffusion extracellular to periplasm
   Raffinose [extracellular space] <-> Raffinose [periplasm]

53. Ribose transport via diffusion (extracellular to periplasm)
   D-Ribose [extracellular space] <-> D-Ribose [periplasm]

54. Selenate transport via diffusion (extracellular to periplasm)
   Selenate [extracellular space] <-> Selenate [periplasm]

55. L-serine transport via diffusion (extracellular to periplasm)
   L-Serine [extracellular space] <-> L-Serine [periplasm]

56. Selenite transport via diffusion (extracellular to periplasm)
   Selenite [extracellular space] <-> Selenite [periplasm]

57. Sulfite transport via diffusion (extracellular to periplasm)
   Sulfite [extracellular space] <-> Sulfite [periplasm]

58. Sulfate transport via diffusion (extracellular to periplasm)
   Sulfate [extracellular space] <-> Sulfate [periplasm]

59. Sucrose transport transport via diffusion (extracellular to periplasm)
   Sucrose [extracellular space] <-> Sucrose [periplasm]

60. D-tartrate transport via diffusion (extracellular to periplasm)
   D-tartrate [extracellular space] <-> D-tartrate [periplasm]

61. Tartrate transport via diffusion (extracellular to periplasm)
   L-tartrate [extracellular space] <-> L-tartrate [periplasm]

62. Thiosulfate transport via diffusion (extracellular to periplasm)
   Thiosulfate [extracellular space] <-> Thiosulfate [periplasm]

63. Uracil transport via diffusion (extracellular to periplasm)
   Uracil [extracellular space] <-> Uracil [periplasm]

64. Urea transport via diffusion (extracellular to periplasm)
   Urea [extracellular space] <-> Urea [periplasm]

65. L-valine transport via diffusion (extracellular to periplasm)
   L-Valine [extracellular space] <-> L-Valine [periplasm]

66. D-xylose transport via diffusion (extracellular to periplasm)
   D-Xylose [extracellular space] <-> D-Xylose [periplasm]

Genes: k141_182_6, k141_102_2, k141_275_20